One subsystem of AGORA2 Clostridioides difficile M68, a genome-scale metabolic model of Clostridioides difficile M68, version 2.01: 10 reactions and 13 genes.

1. Alanyl Aminopeptidase (Cys-Gly), EC 3.4.11.1, 3.4.11.2, 3.4.11.23, 3.4.13.-, 3.4.13.18
   L-cysteinylglycine + H2O -> L-cysteine + Glycine  (cytosol)
   Genes: (CDM68_RS00610 or CDM68_RS08410) or CDM68_RS06485 or (CDM68_RS12035 or CDM68_RS13435 or CDM68_RS12775) or CDM68_RS03915

2. Gamma-Glutamylcysteine Synthetase, EC 6.3.2.2
   ATP + L-cysteine + L-glutamate -> ADP + gamma-L-Glutamyl-L-cysteine + H+ + phosphate  (cytosol)

3. Glutathione Synthetase, EC 6.3.2.3
   ATP + gamma-L-Glutamyl-L-cysteine + Glycine -> ADP + Reduced glutathione + H+ + phosphate  (cytosol)

4. glutathione:NADP+ oxidoreductase (CoA-acylating)
   CoA + Reduced glutathione + NADP+ <-> CoA-glutathione + NADPH  (cytosol)
   Genes: WP_021388119.1

5. Glutathione:poly(4-glutamyl-cysteinyl)glycine 4-glutamylcysteinyltransferase
   (gamma-Glutamylcysteine)n-glycine + Reduced glutathione <-> [Glu(-Cys)]n+1-Gly + Glycine  (cytosol)
   Genes: WP_003429760.1

6. 5-Oxoproline Amidohydrolase (ATP-Hydrolysing) (Ir), EC 3.5.2.9
   5-oxoprolinate + ATP + 2 H2O -> ADP + L-glutamate + H+ + phosphate  (cytosol)
   Genes: CDM68_RS04825 or WP_004453551.1

7. (5-Glutamyl)-peptide:amino-acid 5-glutamyltransferase, EC 2.3.2.2
   L-3-Cyanoalanine + L-glutamate + H+ <-> gamma-Glutamyl-beta-cyanoalanine + H2O  (cytosol)
   Genes: CDM68_RS07710

8. (5-Glutamyl)-peptide:amino-acid 5-glutamyltransferase, EC 2.3.2.2
   L-3-Cyanoalanine + L-glutamate + 2 H+ -> gamma-Glutamyl-3-aminopropiononitrile + CO2 + H2O  (cytosol)
   Genes: CDM68_RS07710

9. Gamma-glutamyltransferase, EC 2.3.2.2
   L-cysteinylglycine + L-glutamate -> Reduced glutathione + H2O  (cytosol)
   Genes: CDM68_RS07710

10. trypanothione:hydroperoxide oxidoreductase
   N1,N8-Bis(glutathionyl)spermidine + Hydroperoxide <-> H2O + ROH + Trypanothione disulfide  (cytosol)
   Genes: WP_003428613.1

Subsystem: Glutathione metabolism